263.91 (emmamglass/PATHGENN): genome-scale metabolic model of Francisella tularensis
File 263.91.sbml in the GitHub repository emmamglass/PATHGENN.

The model has 1000 reactions, 1114 metabolites and 654 genes. Metabolites by compartment: cytosol 1069, extracellular 45.
The model file names no subsystems; reactions are grouped by the subsystem or pathway that their identifiers have in BiGG, VMH, KEGG or MetaCyc, so a group may be only a fragment of its pathway.

Subsystems (reactions, genes):
- Reactions with no subsystem: 89, 72
- Purine metabolism: 67, 60
- Pyrimidine metabolism: 56, 40
- Exchange and demand reactions: 46, 0
- Fatty acid biosynthesis: 39, 22
- Transport: 39, 0
- Glycolysis / Gluconeogenesis: 25, 35
- Metabolism of xenobiotics by cytochrome P450: 24, 5
- Glycine, serine and threonine metabolism: 22, 30
- Ubiquinone and other terpenoid-quinone biosynthesis: 21, 20
- Porphyrin and chlorophyll metabolism: 20, 22
- Arginine and proline metabolism: 20, 22
- Fatty acid elongation: 19, 3
- Alanine, aspartate and glutamate metabolism: 19, 33
- Phenylalanine, tyrosine and tryptophan biosynthesis: 18, 25
- Cysteine and methionine metabolism: 16, 17
- Nicotinate and nicotinamide metabolism: 15, 14
- Amino sugar and nucleotide sugar metabolism: 15, 17
- Pentose phosphate pathway: 14, 15
- Glycerophospholipid metabolism: 14, 16
- Valine, leucine and isoleucine degradation: 13, 8
- Lipopolysaccharide biosynthesis: 13, 16
- Drug metabolism - other enzymes: 12, 10
- Pantothenate and CoA biosynthesis: 12, 13
- One carbon pool by folate: 12, 13
- Citrate cycle (TCA cycle): 12, 14
- Glutathione metabolism: 11, 15
- Folate biosynthesis: 11, 8
- Terpenoid backbone biosynthesis: 10, 10
- Chlorocyclohexane and chlorobenzene degradation: 10, 5
- Riboflavin metabolism: 10, 9
- Valine, leucine and isoleucine biosynthesis: 10, 7
- Methane metabolism: 10, 10
- Phenylalanine metabolism: 9, 12
- Fructose and mannose metabolism: 9, 12
- Fatty Acid Degradation: 9, 7
- Pyruvate metabolism: 8, 12
- Vitamin B6 metabolism: 8, 9
- Chloroalkane and chloroalkene degradation: 8, 7
- Tryptophan metabolism: 7, 9
- Biotin metabolism: 7, 10
- Starch and sucrose metabolism: 7, 11
- Benzoate degradation: 6, 7
- Lysine biosynthesis: 6, 11
- Peptidoglycan biosynthesis: 6, 9
- Propanoate metabolism: 6, 8
- Galactose metabolism: 6, 6
- Glyoxylate and dicarboxylate metabolism: 5, 19
- Taurine and hypotaurine metabolism: 5, 7
- Thiamine metabolism: 5, 5
- Sphingolipid metabolism: 5, 4
- Glycerolipid metabolism: 5, 5
- Naphthalene degradation: 5, 3
- Selenocompound metabolism: 4, 14
- Primary bile acid biosynthesis: 4, 3
- Toluene degradation: 4, 4
- Streptomycin biosynthesis: 4, 8
- D-Glutamine and D-glutamate metabolism: 4, 4
- beta-Alanine metabolism: 4, 7
- Pentose and glucuronate interconversions: 4, 4
- Drug metabolism - cytochrome P450: 4, 4
- Steroid biosynthesis: 4, 1
- alpha-Linolenic acid metabolism: 3, 1
- Aminobenzoate degradation: 3, 5
- Fluorobenzoate degradation: 3, 4
- Ether lipid metabolism: 3, 4
- Inositol phosphate metabolism: 3, 2
- Lysine degradation: 3, 5
- Lipoic acid metabolism: 3, 2
- Tyrosine metabolism: 3, 4
- fatty acid beta-oxidation II (peroxisome): 3, 1
- Ascorbate and aldarate metabolism: 3, 4
- Nitrotoluene degradation: 3, 1
- Geraniol degradation: 2, 1
- Nitrogen metabolism: 2, 6
- Arachidonic acid metabolism: 2, 2
- Carbon fixation in photosynthetic organisms: 2, 2
- Aminoacyl-tRNA biosynthesis: 2, 3
- D-Alanine metabolism: 2, 3
- Histidine metabolism: 2, 3
- molybdenum cofactor biosynthesis: 2, 3
- Sulfur metabolism: 2, 1
- Caprolactam degradation: 2, 2
- Synthesis and degradation of ketone bodies: 2, 3
- Polyketide sugar unit biosynthesis: 1, 1
- N-Glycan biosynthesis: 1, 1
- Ethylbenzene degradation: 1, 1
- Styrene degradation: 1, 2
- Biosynthesis of unsaturated fatty acids: 1, 9
- superpathway of cytosolic glycolysis (plants), pyruvate dehydrogenase and TCA cycle: 1, 5
- Glucosinolate biosynthesis: 1, 1
- beta-alanine biosynthesis II: 1, 2
- pyruvate fermentation to acetate and lactate I: 1, 5
- Biosynthesis of ansamycins: 1, 1
- Phenylpropanoid biosynthesis: 1, 2
- cyanate degradation: 1, 3
- unsaturated, even numbered fatty acid beta-oxidation: 1, 1
- C5-Branched dibasic acid metabolism: 1, 2
- sulfide oxidation III (persulfide dioxygenase): 1, 1
- Steroid degradation: 1, 1
- Steroid hormone biosynthesis: 1, 1
- Glycosphingolipid biosynthesis - ganglio series: 1, 2
- Limonene and pinene degradation: 1, 2
- superpathway of (Kdo)2-lipid A biosynthesis: 1, 1
- Dioxin degradation: 1, 1
- Polycyclic aromatic hydrocarbon degradation: 1, 1
- Retinol metabolism: 1, 2
- Cyanoamino acid metabolism: 1, 1
- Penicillin and cephalosporin biosynthesis: 1, 1
- Kdo transfer to lipid IVA III (Chlamydia): 1, 1
- L-valine degradation I: 1, 0
- Carbon fixation pathways in prokaryotes: 1, 0
- iron reduction and absorption: 1, 0
- 1,3-propanediol biosynthesis (engineered): 1, 0
- nitrogen fixation I (ferredoxin): 1, 0
- nitrite-dependent anaerobic methane oxidation: 1, 0
- nitrogen fixation II (flavodoxin): 1, 0

Biomass reaction Biomass Reaction: 0.4 Protein biosynthesis + 0.15 RNA transcription + 0.05 DNA replication + 0.05 Lipid + 0.2 Cofactor Pool + 20 H2O + 20 ATP => Biomass + 20 ADP + 20 Phosphate